One subsystem of 165 (SBRG/bigg_models), a genome-scale metabolic model of an organism or community that the file does not name: 9 reactions and 8 genes.

- Aminoacetone + O2 + H2O → Ammonium + Methylglyoxal + Hydrogen peroxide in the cytosol. Aminoacetone:oxygen oxidoreductase(deaminating)(flavin-containing) (EC 1.4.3.21, 1.4.3.4, 1.4.3.6), no gene assigned.
- Methylglyoxal + NADPH + H+ → NADP+ + Acetol in the cytosol. Aldose reductase (methylglyoxal) (EC 1.1.1, 1.1.1.-), encoded by SSON_3155 or SSON_0221 or SSON_1381 or SSON_3145.
- Methylglyoxal + H2O → H+ + D-Lactate in the cytosol. Glyoxalase III (EC 4.2.1.130), no gene assigned.
- Methylglyoxal + NADH + H+ → D-Lactaldehyde + NAD+ in the cytosol. D-Lactaldehyde:NAD+ 1-oxidoreductase (EC 1.1.1.78, 1.1.1.79), encoded by SSON_4119.
- D-Lactaldehyde + H+ + NADH ⇌ (R)-Propane-1,2-diol + NAD+ in the cytosol. Lacaldehyde reductase (R-propane-1,2-diol forming) (EC 1.1.1.77), no gene assigned.
- Methylglyoxal + H+ + NADPH → NADP+ + L-Lactaldehyde in the cytosol. L-Lactaldehyde:NADP+ 1-oxidoreductase (EC 1.1.1.283, 1.2.1.49), no gene assigned.
- Methylglyoxal + Reduced glutathione → (R)-S-Lactoylglutathione in the cytosol. Lactoylglutathione lyase (EC 4.4.1.5), encoded by SSON_1505.
- H2O + (R)-S-Lactoylglutathione → D-Lactate + Reduced glutathione + H+ in the cytosol. Hydroxyacylglutathione hydrolase (EC 3.1.2.6), encoded by SSON_0226.
- Dihydroxyacetone phosphate → Methylglyoxal + Phosphate in the cytosol. Methylglyoxal synthase (EC 4.2.3.3), encoded by SSON_0967.

Subsystem: Methylglyoxal Metabolism